Ubiquinone and other terpenoid-quinone biosynthesis in Lentilactobacillus parabuchneri
Subsystem of Lactobacillus parabuchneri strain FAM21838 (Tjmoutinho/Lactobacillus), a genome-scale metabolic model of Lentilactobacillus parabuchneri. It holds 9 reactions and 9 genes.
The model file names no subsystems; reactions are grouped by the subsystem or pathway that their identifiers have in BiGG, VMH, KEGG or MetaCyc, so a group may be only a fragment of its pathway.

1. L-Tyrosine:2-oxoglutarate aminotransferase (rxn00527_c), EC 2.6.1.1, 2.6.1.5, 2.6.1.57
   2-Oxoglutarate + L-Tyrosine ⇌ L-Glutamate + p-hydroxyphenylpyruvate  (cytosol)
   Genes: (152331_._18_._peg_._1280 or 152331_._18_._peg_._2175 or 152331_._18_._peg_._241 or 152331_._18_._peg_._533 or 152331_._18_._peg_._705) or 152331_._18_._peg_._587 or 152331_._18_._peg_._150

2. O-Succinylbenzoate:CoA ligase (AMP-forming) (rxn02831_c), EC 6.2.1.26
   ATP + CoA + Succinylbenzoate → PPi + AMP + H+ + Succinylbenzoyl-CoA  (cytosol)
   Genes: 152331_._18_._peg_._550

3. 4-(2-carboxyphenyl)-4-oxobutanoyl-CoA dehydratase (cyclizing) (rxn05024_c), EC 4.1.3.36
   H+ + Succinylbenzoyl-CoA → H2O + 1,4-Dihydroxy-2-naphthoyl-CoA  (cytosol)
   Genes: 152331_._18_._peg_._551

4. S-adenosyl-L-methionine:3-(all-trans-octaprenyl)benzene-1,2-diol 2-O-methyltransferase (rxn03395_c), EC 2.1.1.222
   S-Adenosyl-L-methionine + 2-Octaprenyl-6-hydroxyphenol → S-Adenosyl-homocysteine + H+ + 2-Octaprenyl-6-methoxyphenol  (cytosol)

5. rxn03397_c, EC 2.1.1.201
   S-Adenosyl-L-methionine + 2-Octaprenyl-6-methoxy-1,4-benzoquinone → S-Adenosyl-homocysteine + H+ + 2-Octaprenyl-3-methyl-6-methoxy-1,4-benzoquinone  (cytosol)

6. 2-Octaprenyl-3-methyl-6-methoxy-1,4-benzoquinone ,NADPH2:oxygen oxidoreductase (rxn04139_c), EC 1.14.13.-
   NADPH + O2 + H+ + 2-Octaprenyl-3-methyl-6-methoxy-1,4-benzoquinone → H2O + NADP + 2-Octaprenyl-3-methyl-5-hydroxy-6-methoxy-1,4-benzoquinone  (cytosol)

7. 3-demethylubiquinone-9 3-o-methyltransferase (rxn11946_c), EC 2.1.1.64
   S-Adenosyl-L-methionine + 2-Octaprenyl-3-methyl-5-hydroxy-6-methoxy-1,4-benzoquinone → S-Adenosyl-homocysteine + H+ + Ubiquinone-8  (cytosol)

8. all-trans-octaprenyl-diphosphate:4-hydroxybenzoate 3-octaprenyltransferase (rxn03893_c), EC 2.5.1.-, 2.5.1.39
   4-Hydroxybenzoate + Farnesylfarnesylgeraniol → PPi + H+ + 3-Octaprenyl-4-hydroxybenzoate  (cytosol)

9. 3-octaprenyl-4-hydroxybenzoate carboxy-lyase (rxn03393_c), EC 4.1.1.-
   H+ + 3-Octaprenyl-4-hydroxybenzoate → CO2 + 2-Octaprenylphenol  (cytosol)

Genes: 152331_._18_._peg_._1280, 152331_._18_._peg_._2175, 152331_._18_._peg_._241, 152331_._18_._peg_._533, 152331_._18_._peg_._705, 152331_._18_._peg_._587, 152331_._18_._peg_._150, 152331_._18_._peg_._551, 152331_._18_._peg_._550